Metabolic pathways - Fluviispira sanaruensis (part 2 of 6)
KEGG pathway sbf01100
Organism: Fluviispira sanaruensis (Prokaryotes > Bacteria > Bdellovibrionota > Fluviispira)
Genes are placed on KEGG's reference pathway by orthology. The organism may not use every step.

UDP-ManNAc3NAcA biosynthesis, UDP-GlcNAc => UDP-ManNAc3NAcA (module M01035, complete in this genome):
(1) UDP-N-acetyl-alpha-D-glucosamine <=> UDP-N-acetyl-2-amino-2-deoxy-D-glucuronate. UDP-N-acetyl-alpha-D-glucosamine + 2 NAD+ + H2O <=> UDP-N-acetyl-2-amino-2-deoxy-D-glucuronate + 2 NADH + 2 H+ (R00421, EC 1.1.1.136). Catalysed by UDP-N-acetyl-D-glucosamine dehydrogenase: JCM31447_25100.
(2) UDP-N-acetyl-2-amino-2-deoxy-D-glucuronate <=> UDP-2-acetamido-2-deoxy-alpha-D-ribo-hex-3-uluronate. UDP-N-acetyl-2-amino-2-deoxy-D-glucuronate + NAD+ <=> UDP-2-acetamido-2-deoxy-alpha-D-ribo-hex-3-uluronate + NADH + H+ (R10140, EC 1.1.1.335). Catalysed by UDP-N-acetyl-2-amino-2-deoxyglucuronate dehydrogenase: JCM31447_25090.
(3) UDP-2-acetamido-2-deoxy-alpha-D-ribo-hex-3-uluronate <=> UDP-2-acetamido-3-amino-2,3-dideoxy-alpha-D-glucuronate. UDP-2-acetamido-2-deoxy-alpha-D-ribo-hex-3-uluronate + L-Glutamate <=> UDP-2-acetamido-3-amino-2,3-dideoxy-alpha-D-glucuronate + 2-Oxoglutarate (R10141, EC 2.6.1.98). Catalysed by UDP-2-acetamido-2-deoxy-ribo-hexuluronate aminotransferase: JCM31447_25070.
(4) UDP-2-acetamido-3-amino-2,3-dideoxy-alpha-D-glucuronate <=> UDP-2,3-diacetamido-2,3-dideoxy-alpha-D-glucuronate. Acetyl-CoA + UDP-2-acetamido-3-amino-2,3-dideoxy-alpha-D-glucuronate <=> CoA + UDP-2,3-diacetamido-2,3-dideoxy-alpha-D-glucuronate (R10100, EC 2.3.1.201). Catalysed by UDP-2-acetamido-3-amino-2,3-dideoxy-glucuronate N-acetyltransferase: JCM31447_25080.
(5) UDP-2,3-diacetamido-2,3-dideoxy-alpha-D-glucuronate <=> UDP-2,3-diacetamido-2,3-dideoxy-alpha-D-mannuronate (R09600, EC 5.1.3.23). Catalysed by UDP-GlcNAc3NAcA epimerase: JCM31447_25060.

Adenine ribonucleotide biosynthesis, IMP => ADP,ATP (module M00049, complete in this genome):
(1) IMP <=> N6-(1,2-Dicarboxyethyl)-AMP. GTP + IMP + L-Aspartate <=> GDP + Orthophosphate + N6-(1,2-Dicarboxyethyl)-AMP (R01135, EC 6.3.4.4). Catalysed by adenylosuccinate synthase: JCM31447_19580.
(2) N6-(1,2-Dicarboxyethyl)-AMP <=> AMP. N6-(1,2-Dicarboxyethyl)-AMP <=> Fumarate + AMP (R01083, EC 4.3.2.2). Catalysed by adenylosuccinate lyase: JCM31447_11670.
(3) AMP <=> ADP. ATP + AMP <=> 2 ADP (R00127, EC 2.7.4.3). Catalysed by adenylate kinase: JCM31447_23420.
(4) ADP <=> ATP. ATP + NDP <=> ADP + Nucleoside triphosphate (R00331, EC 2.7.4.6). Catalysed by nucleoside-diphosphate kinase: JCM31447_30140.

Histidine degradation, histidine => N-formiminoglutamate => glutamate (module M00045, complete in this genome):
(1) L-Histidine <=> Urocanate. L-Histidine <=> Urocanate + Ammonia (R01168, EC 4.3.1.3). Catalysed by histidine ammonia-lyase: JCM31447_22730.
(2) Urocanate <=> 4-Imidazolone-5-propanoate. 4-Imidazolone-5-propanoate <=> Urocanate + H2O (R02914, EC 4.2.1.49). Catalysed by urocanate hydratase: JCM31447_07810.
(3) 4-Imidazolone-5-propanoate <=> N-Formimino-L-glutamate. 4-Imidazolone-5-propanoate + H2O <=> N-Formimino-L-glutamate (R02288, EC 3.5.2.7). Catalysed by imidazolonepropionase: JCM31447_07820.
(4) N-Formimino-L-glutamate <=> N-Formyl-L-glutamate. Reaction R02286. No gene is listed for this step.
(5) N-Formyl-L-glutamate <=> L-Glutamate. Reaction R00525. No gene is listed for this step.
* Alternative to steps 4-5: N-Formimino-L-glutamate <=> L-Glutamate. N-Formimino-L-glutamate + H2O <=> L-Glutamate + Formamide (R02285, EC 3.5.3.8). Catalysed by formiminoglutamase: JCM31447_28900.

Glycine cleavage system (module M00621, complete in this genome):
(1) Glycine + Lipoylprotein <=> [Protein]-S8-aminomethyldihydrolipoyllysine + CO2 (R03425, EC 1.4.4.2). Catalysed by glycine cleavage system P protein (glycine dehydrogenase) subunit 1: JCM31447_29780; glycine cleavage system P protein (glycine dehydrogenase) subunit 2: JCM31447_29770.
(2) [Protein]-S8-aminomethyldihydrolipoyllysine + Tetrahydrofolate <=> Dihydrolipoylprotein + 5,10-Methylenetetrahydrofolate + Ammonia (R04125, EC 2.1.2.10). Catalysed by glycine cleavage system T protein (aminomethyltransferase): gcvT (JCM31447_29800).
(3) Dihydrolipoylprotein <=> Lipoylprotein. Dihydrolipoylprotein + NAD+ <=> Lipoylprotein + NADH + H+ (R03815, EC 1.8.1.4). Catalysed by dihydrolipoyl dehydrogenase: lpdA (JCM31447_13480).
(4) From the substrate of step 2: Glycine + Tetrahydrofolate <=> Ammonia + 5,10-Methylenetetrahydrofolate. Glycine + Tetrahydrofolate + NAD+ <=> 5,10-Methylenetetrahydrofolate + Ammonia + CO2 + NADH + H+ (R01221, EC 1.4.1.27). Catalysed by glycine cleavage system P protein (glycine dehydrogenase) subunit 1: JCM31447_29780; glycine cleavage system P protein (glycine dehydrogenase) subunit 2: JCM31447_29770; dihydrolipoyl dehydrogenase: lpdA; glycine cleavage system T protein (aminomethyltransferase): gcvT; glycine cleavage system H protein: gcvH (JCM31447_29790).

Leucine biosynthesis, 2-oxoisovalerate => 2-oxoisocaproate (module M00432, complete in this genome):
(1) 3-Methyl-2-oxobutanoic acid + Acetyl-CoA <=> alpha-Isopropylmalate. alpha-Isopropylmalate + CoA <=> Acetyl-CoA + 3-Methyl-2-oxobutanoic acid + H2O (R01213, EC 2.3.3.13). Catalysed by 2-isopropylmalate synthase: JCM31447_19850.
(2) alpha-Isopropylmalate => (2R,3S)-3-Isopropylmalate. alpha-Isopropylmalate <=> 2-Isopropylmaleate + H2O (R03968, EC 4.2.1.33). Catalysed by 3-isopropylmalate/(R)-2-methylmalate dehydratase large subunit: JCM31447_19840; 3-isopropylmalate/(R)-2-methylmalate dehydratase small subunit: JCM31447_19830. Then: (2R,3S)-3-Isopropylmalate <=> 2-Isopropylmaleate + H2O (R04001, EC 4.2.1.33). Catalysed by 3-isopropylmalate/(R)-2-methylmalate dehydratase large subunit: JCM31447_19840; 3-isopropylmalate/(R)-2-methylmalate dehydratase small subunit: JCM31447_19830.
(3) (2R,3S)-3-Isopropylmalate <=> 4-Methyl-2-oxopentanoate. (2R,3S)-3-Isopropylmalate + NAD+ <=> (2S)-2-Isopropyl-3-oxosuccinate + NADH + H+ (R04426, EC 1.1.1.85). Catalysed by 3-isopropylmalate dehydrogenase: JCM31447_19820. Then: 4-Methyl-2-oxopentanoate + CO2 <=> (2S)-2-Isopropyl-3-oxosuccinate (R01652). Non-enzymatic.

Fatty acid biosynthesis, initiation (module M00082, complete in this genome):
(1) Acetyl-CoA <=> Malonyl-CoA. ATP + Acetyl-CoA + HCO3- <=> ADP + Orthophosphate + Malonyl-CoA (R00742, EC 6.4.1.2). Catalysed by acetyl-CoA carboxylase, biotin carboxylase subunit: JCM31447_16080, JCM31447_27550; acetyl-CoA carboxylase carboxyl transferase subunit alpha: JCM31447_00160; acetyl-CoA carboxylase carboxyl transferase subunit beta: JCM31447_311000; acetyl-CoA carboxylase biotin carboxyl carrier protein: JCM31447_16090.
(2) Malonyl-CoA <=> Malonyl-[acyl-carrier protein]. Malonyl-CoA + Acyl-carrier protein <=> CoA + Malonyl-[acyl-carrier protein] (R01626, EC 2.3.1.39). Catalysed by [acyl-carrier-protein] S-malonyltransferase: fabD (JCM31447_06160).
(3) From the substrate of step 1: Acetyl-CoA <=> Acetyl-[acyl-carrier protein]. Reaction R01624. No gene is listed for this step.
(4) Acetyl-[acyl-carrier protein] + Malonyl-[acyl-carrier protein] <=> Acetoacetyl-[acp]. Reaction R04355 (JCM31447_27940), as in step 1 of module M00083.
* Alternative to steps 3-4: Acetyl-CoA + Malonyl-[acyl-carrier protein] <=> Acetoacetyl-[acp]. Acetyl-CoA + Malonyl-[acyl-carrier protein] <=> Acetoacetyl-[acp] + CoA + CO2 (R10707, EC 2.3.1.180). Catalysed by 3-oxoacyl-[acyl-carrier-protein] synthase III: JCM31447_26040, JCM31447_29650.

Lipoic acid biosynthesis, plants and bacteria, octanoyl-ACP => dihydrolipoyl-E2/H (module M00881, complete in this genome):
(1) Octanoyl-[acp] <=> [Lipoyl-carrier protein E2]-N6-octanoyl-L-lysine. Octanoyl-[acp] + Lipoyl-carrier protein E2 <=> [Lipoyl-carrier protein E2]-N6-octanoyl-L-lysine + Acyl-carrier protein (R12427, EC 2.3.1.181). Catalysed by lipoyl(octanoyl) transferase: JCM31447_11020.
(2) [Lipoyl-carrier protein E2]-N6-octanoyl-L-lysine <=> Enzyme N6-(dihydrolipoyl)lysine. [Lipoyl-carrier protein E2]-N6-octanoyl-L-lysine + [Fe-S] cluster scaffold protein carrying a [4Fe-4S]2+ cluster + 2 S-Adenosyl-L-methionine + 2 Reduced [2Fe-2S] ferredoxin + 8 H+ <=> Enzyme N6-(dihydrolipoyl)lysine + [Fe-S] cluster scaffold protein + 2 Hydrogen sulfide + 4 Fe2+ + 2 L-Methionine + 2 5'-Deoxyadenosine + 2 Oxidized [2Fe-2S] ferredoxin (R12423, EC 2.8.1.8). Catalysed by lipoyl synthase: lipA (JCM31447_08910).
(3) From the substrate of step 1: Octanoyl-[acp] <=> [Glycine cleavage system H]-N6-octanoyl-L-lysine. Octanoyl-[acp] + Glycine cleavage system H <=> [Glycine cleavage system H]-N6-octanoyl-L-lysine + Acyl-carrier protein (R12428, EC 2.3.1.181). Catalysed by lipoyl(octanoyl) transferase: JCM31447_11020.
(4) [Glycine cleavage system H]-N6-octanoyl-L-lysine <=> Dihydrolipoylprotein. [Glycine cleavage system H]-N6-octanoyl-L-lysine + [Fe-S] cluster scaffold protein carrying a [4Fe-4S]2+ cluster + 2 S-Adenosyl-L-methionine + 2 Reduced [2Fe-2S] ferredoxin + 8 H+ <=> Dihydrolipoylprotein + [Fe-S] cluster scaffold protein + 2 Hydrogen sulfide + 4 Fe2+ + 2 L-Methionine + 2 5'-Deoxyadenosine + 2 Oxidized [2Fe-2S] ferredoxin (R12424, EC 2.8.1.8). Catalysed by lipoyl synthase: lipA.

Proline metabolism (module M00972, complete in this genome):
(1) L-Ornithine <=> L-Glutamate 5-semialdehyde. L-Ornithine + 2-Oxoglutarate <=> L-Glutamate 5-semialdehyde + L-Glutamate (R00667, EC 2.6.1.13). Catalysed by ornithine--oxo-acid transaminase: JCM31447_24180.
(2) L-Glutamate 5-semialdehyde <=> (S)-1-Pyrroline-5-carboxylate. L-Glutamate 5-semialdehyde <=> (S)-1-Pyrroline-5-carboxylate + H2O (R03314). Non-enzymatic.
(3) (S)-1-Pyrroline-5-carboxylate <=> L-Proline. L-Proline + NAD+ <=> (S)-1-Pyrroline-5-carboxylate + NADH + H+ (R01248, EC 1.5.1.2). Catalysed by pyrroline-5-carboxylate reductase: JCM31447_23940. Alternatively: L-Proline + NADP+ <=> (S)-1-Pyrroline-5-carboxylate + NADPH + H+ (R01251, EC 1.5.1.2). Catalysed by pyrroline-5-carboxylate reductase: JCM31447_23940.
(4) L-Proline <=> (S)-1-Pyrroline-5-carboxylate. L-Proline + Quinone <=> (S)-1-Pyrroline-5-carboxylate + Hydroquinone (R01253, EC 1.5.5.2). Catalysed by proline dehydrogenase: JCM31447_09370.

UDP-GlcNAc biosynthesis, prokaryotes, Fru-6P => UDP-GlcNAc (module M00909, complete in this genome):
(1) D-Fructose 6-phosphate <=> D-Glucosamine 6-phosphate. L-Glutamine + D-Fructose 6-phosphate <=> L-Glutamate + D-Glucosamine 6-phosphate (R00768, EC 2.6.1.16). Catalysed by glutamine---fructose-6-phosphate transaminase (isomerizing): JCM31447_00420, JCM31447_09210.
(2) D-Glucosamine 6-phosphate <=> alpha-D-Glucosamine 1-phosphate. alpha-D-Glucosamine 1-phosphate <=> D-Glucosamine 6-phosphate (R02060, EC 5.4.2.10). Catalysed by phosphoglucosamine mutase: JCM31447_07640.
(3) alpha-D-Glucosamine 1-phosphate <=> N-Acetyl-alpha-D-glucosamine 1-phosphate. Acetyl-CoA + alpha-D-Glucosamine 1-phosphate <=> CoA + N-Acetyl-alpha-D-glucosamine 1-phosphate (R05332, EC 2.3.1.157). Catalysed by glucosamine-1-phosphate N-acetyltransferase: JCM31447_08130.
(4) N-Acetyl-alpha-D-glucosamine 1-phosphate <=> UDP-N-acetyl-alpha-D-glucosamine. UTP + N-Acetyl-alpha-D-glucosamine 1-phosphate <=> Diphosphate + UDP-N-acetyl-alpha-D-glucosamine (R00416, EC 2.7.7.23). Catalysed by UDP-N-acetylglucosamine pyrophosphorylase: JCM31447_00410.

C10-C20 isoprenoid biosynthesis, bacteria (module M00364, complete in this genome):
(1) Dimethylallyl diphosphate + Isopentenyl diphosphate <=> Geranyl diphosphate. Dimethylallyl diphosphate + Isopentenyl diphosphate <=> Diphosphate + Geranyl diphosphate (R01658, EC 2.5.1.1). Catalysed by geranylgeranyl diphosphate synthase, type II: JCM31447_20570.
(2) Geranyl diphosphate + Isopentenyl diphosphate <=> trans,trans-Farnesyl diphosphate. Geranyl diphosphate + Isopentenyl diphosphate <=> Diphosphate + trans,trans-Farnesyl diphosphate (R02003, EC 2.5.1.10). Catalysed by geranylgeranyl diphosphate synthase, type II: JCM31447_20570.
(3) trans,trans-Farnesyl diphosphate + Isopentenyl diphosphate <=> Geranylgeranyl diphosphate. trans,trans-Farnesyl diphosphate + Isopentenyl diphosphate <=> Diphosphate + Geranylgeranyl diphosphate (R02061, EC 2.5.1.29). Catalysed by geranylgeranyl diphosphate synthase, type II: JCM31447_20570.

Betaine biosynthesis, choline => betaine (module M00555, complete in this genome):
(1) Choline <=> Betaine aldehyde. Choline + Acceptor <=> Betaine aldehyde + Reduced acceptor (R01025, EC 1.1.99.1). Catalysed by choline dehydrogenase: betA (JCM31447_18800).
(2) Betaine aldehyde <=> Betaine. Betaine aldehyde + NAD+ + H2O <=> Betaine + NADH + 2 H+ (R02565, EC 1.2.1.8). Catalysed by betaine-aldehyde dehydrogenase: JCM31447_12650. Alternatively: Betaine aldehyde + NADP+ + H2O <=> Betaine + NADPH + 2 H+ (R02566, EC 1.2.1.8). Catalysed by betaine-aldehyde dehydrogenase: JCM31447_12650.

Phosphatidylethanolamine (PE) biosynthesis, PA => PS => PE (module M00093, complete in this genome):
(1) Phosphatidate <=> CDP-diacylglycerol. CTP + Phosphatidate <=> Diphosphate + CDP-diacylglycerol (R01799, EC 2.7.7.41). Catalysed by phosphatidate cytidylyltransferase: JCM31447_08740.
(2) CDP-diacylglycerol <=> Phosphatidylserine. CDP-diacylglycerol + L-Serine <=> CMP + Phosphatidylserine (R01800, EC 2.7.8.8). Catalysed by CDP-diacylglycerol---serine O-phosphatidyltransferase: JCM31447_19730.
(3) Phosphatidylserine <=> Phosphatidylethanolamine. Phosphatidylserine <=> Phosphatidylethanolamine + CO2 (R02055, EC 4.1.1.65). Catalysed by phosphatidylserine decarboxylase: JCM31447_29460.

Glutathione biosynthesis, glutamate => glutathione (module M00118, complete in this genome):
(1) L-Glutamate <=> gamma-L-Glutamyl-L-cysteine. ATP + L-Glutamate + L-Cysteine <=> ADP + Orthophosphate + gamma-L-Glutamyl-L-cysteine (R00894, EC 6.3.2.2). Catalysed by glutamate---cysteine ligase: JCM31447_17350.
(2) gamma-L-Glutamyl-L-cysteine <=> Glutathione. ATP + gamma-L-Glutamyl-L-cysteine + Glycine <=> ADP + Orthophosphate + Glutathione (R00497, EC 6.3.2.3). Catalysed by glutathione synthase: JCM31447_26560.

CAM (Crassulacean acid metabolism), light (module M00169, complete in this genome):
(1) (S)-Malate <=> Pyruvate + CO2. (S)-Malate + NADP+ <=> Pyruvate + CO2 + NADPH + H+ (R00216, EC 1.1.1.40). Catalysed by malate dehydrogenase (oxaloacetate-decarboxylating)(NADP+): JCM31447_01630.
(2) Pyruvate <=> Phosphoenolpyruvate. ATP + Pyruvate + Orthophosphate <=> AMP + Phosphoenolpyruvate + Diphosphate (R00206, EC 2.7.9.1). Catalysed by pyruvate, orthophosphate dikinase: JCM31447_317900.

GDP-L-Fuc biosynthesis, GDP-Man => GDP-L-Fuc (module M01016, complete in this genome):
(1) GDP-mannose <=> GDP-4-dehydro-6-deoxy-D-mannose. GDP-mannose <=> GDP-4-dehydro-6-deoxy-D-mannose + H2O (R00888, EC 4.2.1.47). Catalysed by GDPmannose 4,6-dehydratase: JCM31447_24970.
(2) GDP-4-dehydro-6-deoxy-D-mannose <=> GDP-L-fucose. GDP-L-fucose + NADP+ <=> GDP-4-dehydro-6-deoxy-D-mannose + NADPH + H+ (R05692, EC 1.1.1.271). Catalysed by GDP-L-fucose synthase: JCM31447_24980.

Citrate cycle (TCA cycle, Krebs cycle) (module M00009, partly present):
(1) Acetyl-CoA + Oxaloacetate <=> Citrate. Reaction R00351 (JCM31447_00170, JCM31447_27320, JCM31447_02820), as in step 1 of module M00010.
(2) Citrate <=> Isocitrate. Reaction R01325 (JCM31447_02110), as in step 2 of module M00010. Then: Reaction R01900 (JCM31447_02110), as in step 2 of module M00010. Alternatively: Reaction R01324 (JCM31447_02110), as in step 2 of module M00010.
(3) Isocitrate <=> 2-Oxoglutarate. Reaction R01899 (JCM31447_01030), as in step 3 of module M00010. Then: Reaction R00268 (JCM31447_01030), as in step 3 of module M00010. Alternatively: Reaction R00267 (JCM31447_01030), as in step 3 of module M00010.
(4) 2-Oxoglutarate + Enzyme N6-(lipoyl)lysine => [Dihydrolipoyllysine-residue succinyltransferase] S-succinyldihydrolipoyllysine. 2-Oxoglutarate + Thiamin diphosphate <=> 3-Carboxy-1-hydroxypropyl-ThPP + CO2 (R00621, EC 1.2.4.2). Catalysed by 2-oxoglutarate dehydrogenase E1 component: JCM31447_14170. Then: 3-Carboxy-1-hydroxypropyl-ThPP + Enzyme N6-(lipoyl)lysine <=> [Dihydrolipoyllysine-residue succinyltransferase] S-succinyldihydrolipoyllysine + Thiamin diphosphate (R03316, EC 1.2.4.2). Catalysed by 2-oxoglutarate dehydrogenase E1 component: JCM31447_14170. Alternatively: 2-Oxoglutarate + Enzyme N6-(lipoyl)lysine <=> [Dihydrolipoyllysine-residue succinyltransferase] S-succinyldihydrolipoyllysine + CO2 (R01700, EC 1.2.4.2). Catalysed by 2-oxoglutarate dehydrogenase E1 component: JCM31447_14170.
(5) [Dihydrolipoyllysine-residue succinyltransferase] S-succinyldihydrolipoyllysine => Succinyl-CoA + Enzyme N6-(dihydrolipoyl)lysine. Reaction R02570. No gene is listed for this step.
(6) Enzyme N6-(dihydrolipoyl)lysine <=> Enzyme N6-(lipoyl)lysine. Enzyme N6-(dihydrolipoyl)lysine + NAD+ <=> Enzyme N6-(lipoyl)lysine + NADH + H+ (R07618, EC 1.8.1.4). Catalysed by dihydrolipoyl dehydrogenase: lpdA.
(7) Succinyl-CoA <=> Succinate. ATP + Succinate + CoA <=> ADP + Orthophosphate + Succinyl-CoA (R00405, EC 6.2.1.5). Catalysed by succinyl-CoA synthetase alpha subunit: JCM31447_29900; succinyl-CoA synthetase beta subunit: JCM31447_29890.
(8) Succinate <=> Fumarate. Reaction R02164 (sdhA, JCM31447_26990, JCM31447_26980, JCM31447_27000), as in step 6 of module M00982.
(9) Fumarate <=> (S)-Malate. Reaction R01082 (fumC), as in step 7 of module M00982.
(10) (S)-Malate <=> Oxaloacetate. Reaction R00342 (JCM31447_10670), as in step 8 of module M00982.

De novo purine biosynthesis, PRPP + glutamine => IMP (module M00048, partly present):
(1) 5-Phospho-alpha-D-ribose 1-diphosphate + L-Glutamine <=> 5-Phosphoribosylamine. 5-Phosphoribosylamine + Diphosphate + L-Glutamate <=> L-Glutamine + 5-Phospho-alpha-D-ribose 1-diphosphate + H2O (R01072, EC 2.4.2.14). Catalysed by amidophosphoribosyltransferase: JCM31447_11640.
(2) 5-Phosphoribosylamine <=> 5'-Phosphoribosylglycinamide. ATP + 5-Phosphoribosylamine + Glycine <=> ADP + Orthophosphate + 5'-Phosphoribosylglycinamide (R04144, EC 6.3.4.13). Catalysed by fusion protein PurCD: JCM31447_320100.
(3) 5'-Phosphoribosylglycinamide <=> 5'-Phosphoribosyl-N-formylglycinamide. 10-Formyltetrahydrofolate + 5'-Phosphoribosylglycinamide <=> Tetrahydrofolate + 5'-Phosphoribosyl-N-formylglycinamide (R04325, EC 2.1.2.2). Catalysed by phosphoribosylglycinamide formyltransferase 1: JCM31447_11590.
(4) 5'-Phosphoribosyl-N-formylglycinamide <=> 2-(Formamido)-N1-(5'-phosphoribosyl)acetamidine. ATP + 5'-Phosphoribosyl-N-formylglycinamide + L-Glutamine + H2O <=> ADP + Orthophosphate + 2-(Formamido)-N1-(5'-phosphoribosyl)acetamidine + L-Glutamate (R04463, EC 6.3.5.3). Catalysed by phosphoribosylformylglycinamidine synthase subunit PurQ / glutaminase: JCM31447_11660; phosphoribosylformylglycinamidine synthase subunit PurL: purL (JCM31447_11650).
(5) 2-(Formamido)-N1-(5'-phosphoribosyl)acetamidine <=> Aminoimidazole ribotide. ATP + 2-(Formamido)-N1-(5'-phosphoribosyl)acetamidine <=> ADP + Orthophosphate + Aminoimidazole ribotide (R04208, EC 6.3.3.1). Catalysed by phosphoribosylformylglycinamidine cyclo-ligase: JCM31447_11580.
(6) Aminoimidazole ribotide <=> 5-Carboxyamino-1-(5-phospho-D-ribosyl)imidazole. ATP + Aminoimidazole ribotide + HCO3- <=> ADP + Orthophosphate + 5-Carboxyamino-1-(5-phospho-D-ribosyl)imidazole (R07404, EC 6.3.4.18). Catalysed by 5-(carboxyamino)imidazole ribonucleotide synthase: JCM31447_11620.
(7) 5-Carboxyamino-1-(5-phospho-D-ribosyl)imidazole <=> 1-(5-Phospho-D-ribosyl)-5-amino-4-imidazolecarboxylate (R07405, EC 5.4.99.18). Catalysed by 5-(carboxyamino)imidazole ribonucleotide mutase: purE (JCM31447_11630).
(8) 1-(5-Phospho-D-ribosyl)-5-amino-4-imidazolecarboxylate <=> 1-(5'-Phosphoribosyl)-5-amino-4-(N-succinocarboxamide)-imidazole. ATP + 1-(5-Phospho-D-ribosyl)-5-amino-4-imidazolecarboxylate + L-Aspartate <=> ADP + Orthophosphate + 1-(5'-Phosphoribosyl)-5-amino-4-(N-succinocarboxamide)-imidazole (R04591, EC 6.3.2.6). Catalysed by fusion protein PurCD: JCM31447_320100.
(9) 1-(5'-Phosphoribosyl)-5-amino-4-(N-succinocarboxamide)-imidazole <=> 1-(5'-Phosphoribosyl)-5-amino-4-imidazolecarboxamide. 1-(5'-Phosphoribosyl)-5-amino-4-(N-succinocarboxamide)-imidazole <=> Fumarate + 1-(5'-Phosphoribosyl)-5-amino-4-imidazolecarboxamide (R04559, EC 4.3.2.2). Catalysed by adenylosuccinate lyase: JCM31447_11670.
(10) 1-(5'-Phosphoribosyl)-5-amino-4-imidazolecarboxamide <=> 1-(5'-Phosphoribosyl)-5-formamido-4-imidazolecarboxamide. 10-Formyltetrahydrofolate + 1-(5'-Phosphoribosyl)-5-amino-4-imidazolecarboxamide <=> Tetrahydrofolate + 1-(5'-Phosphoribosyl)-5-formamido-4-imidazolecarboxamide (R04560, EC 2.1.2.3). Catalysed by phosphoribosylaminoimidazolecarboxamide formyltransferase / IMP cyclohydrolase: JCM31447_26210.
(11) 1-(5'-Phosphoribosyl)-5-formamido-4-imidazolecarboxamide <=> IMP. IMP + H2O <=> 1-(5'-Phosphoribosyl)-5-formamido-4-imidazolecarboxamide (R01127, EC 3.5.4.10). Catalysed by phosphoribosylaminoimidazolecarboxamide formyltransferase / IMP cyclohydrolase: JCM31447_26210.

Heme biosynthesis, plants and bacteria, glutamate => heme (module M00121, partly present):
(1) L-Glutamate <=> L-Glutamyl-tRNA(Glu). tRNA(Glu) + L-Glutamate + ATP <=> L-Glutamyl-tRNA(Glu) + Diphosphate + AMP (R05578, EC 6.1.1.17). Catalysed by glutamyl-tRNA synthetase: JCM31447_17040.
(2) L-Glutamyl-tRNA(Glu) <=> (S)-4-Amino-5-oxopentanoate. L-Glutamyl-tRNA(Glu) + NADPH + H+ <=> (S)-4-Amino-5-oxopentanoate + tRNA(Glu) + NADP+ (R04109, EC 1.2.1.70). Catalysed by glutamyl-tRNA reductase: JCM31447_19100.
(3) (S)-4-Amino-5-oxopentanoate <=> 5-Aminolevulinate. 5-Aminolevulinate <=> (S)-4-Amino-5-oxopentanoate (R02272, EC 5.4.3.8). Catalysed by glutamate-1-semialdehyde 2,1-aminomutase: JCM31447_17750.
(4) 5-Aminolevulinate <=> Porphobilinogen. 2 5-Aminolevulinate <=> Porphobilinogen + 2 H2O (R00036, EC 4.2.1.24). Catalysed by porphobilinogen synthase: JCM31447_322400.
(5) Porphobilinogen <=> Hydroxymethylbilane. 4 Porphobilinogen + H2O <=> Hydroxymethylbilane + 4 Ammonia (R00084, EC 2.5.1.61). Catalysed by hydroxymethylbilane synthase: JCM31447_19090.
(6) Hydroxymethylbilane <=> Uroporphyrinogen III. Reaction R03165. No gene is listed for this step.
(7) Uroporphyrinogen III <=> Coproporphyrinogen III. Uroporphyrinogen III <=> Coproporphyrinogen III + 4 CO2 (R03197, EC 4.1.1.37). Catalysed by uroporphyrinogen decarboxylase: JCM31447_19930.
(8) Coproporphyrinogen III <=> Protoporphyrinogen IX. Coproporphyrinogen III + Oxygen <=> Protoporphyrinogen IX + 2 CO2 + 2 H2O (R03220, EC 1.3.3.3). Catalysed by coproporphyrinogen III oxidase: hemF (JCM31447_09150). Alternatively: Coproporphyrinogen III + 2 S-Adenosyl-L-methionine <=> Protoporphyrinogen IX + 2 CO2 + 2 L-Methionine + 2 5'-Deoxyadenosine (R06895, EC 1.3.98.3). Catalysed by oxygen-independent coproporphyrinogen III oxidase: hemN (JCM31447_03340).
(9) Protoporphyrinogen IX <=> Protoporphyrin. Protoporphyrinogen IX + 3 Oxygen <=> Protoporphyrin + 3 Hydrogen peroxide (R03222, EC 1.3.3.4). Catalysed by protoporphyrinogen/coproporphyrinogen III oxidase: JCM31447_16050.
(10) Protoporphyrin <=> Heme. Protoporphyrin + Fe2+ <=> Heme + 2 H+ (R00310, EC 4.98.1.1). Catalysed by protoporphyrin/coproporphyrin ferrochelatase: JCM31447_13960.

Reductive pentose phosphate cycle (Calvin cycle) (module M00165, partly present):
(1) CO2 + D-Ribulose 1,5-bisphosphate <=> 3-Phospho-D-glycerate. Reaction R00024. No gene is listed for this step.
(2) 3-Phospho-D-glycerate <=> 3-Phospho-D-glyceroyl phosphate. Reaction R01512 (JCM31447_19910), as in step 3 of module M00002.
(3) 3-Phospho-D-glyceroyl phosphate <=> D-Glyceraldehyde 3-phosphate. Reaction R01061 (gap), as in step 2 of module M00002.
(4) D-Glyceraldehyde 3-phosphate <=> Glycerone phosphate. Reaction R01015 (JCM31447_19900), as in step 1 of module M00002.
(5) D-Glyceraldehyde 3-phosphate + Glycerone phosphate <=> D-Fructose 1,6-bisphosphate. D-Fructose 1,6-bisphosphate <=> Glycerone phosphate + D-Glyceraldehyde 3-phosphate (R01068, EC 4.1.2.13). Catalysed by fructose-bisphosphate aldolase, class II: JCM31447_22370.
(6) D-Fructose 1,6-bisphosphate <=> D-Fructose 6-phosphate. Reaction R00762. No gene is listed for this step.
(7) D-Fructose 6-phosphate + D-Glyceraldehyde 3-phosphate <=> D-Erythrose 4-phosphate + D-Xylulose 5-phosphate. Reaction R01067 (tkt, JCM31447_23320, JCM31447_23350), as in step 1 of module M00007.
(8) D-Erythrose 4-phosphate + Glycerone phosphate <=> Sedoheptulose 1,7-bisphosphate. Sedoheptulose 1,7-bisphosphate <=> Glycerone phosphate + D-Erythrose 4-phosphate (R01829, EC 4.1.2.13). Catalysed by fructose-bisphosphate aldolase, class II: JCM31447_22370.
(9) From the product of step 7: D-Erythrose 4-phosphate + D-Fructose 6-phosphate <=> Sedoheptulose 7-phosphate + D-Glyceraldehyde 3-phosphate. Reaction R08575 (fsa), as in step 2 of module M00007.
(10) From the product of step 8: Sedoheptulose 1,7-bisphosphate <=> Sedoheptulose 7-phosphate. Reaction R01845. No gene is listed for this step.
(11) Sedoheptulose 7-phosphate + D-Glyceraldehyde 3-phosphate <=> D-Ribose 5-phosphate + D-Xylulose 5-phosphate. Reaction R01641 (tkt, JCM31447_23320, JCM31447_23350), as in step 3 of module M00007.
(12) D-Ribose 5-phosphate <=> D-Ribulose 5-phosphate. Reaction R01056 (rpiB), as in step 5 of module M00007.
(13) From the product of step 11: D-Xylulose 5-phosphate <=> D-Ribulose 5-phosphate. Reaction R01529 (JCM31447_30680), as in step 4 of module M00007.
(14) D-Ribulose 5-phosphate <=> D-Ribulose 1,5-bisphosphate. Reaction R01523. No gene is listed for this step.

Tetrahydrofolate biosynthesis, GTP => THF (module M00126, partly present):
(1) GTP <=> Formamidopyrimidine nucleoside triphosphate. GTP + H2O <=> Formamidopyrimidine nucleoside triphosphate (R00428, EC 3.5.4.16). Catalysed by GTP cyclohydrolase IA: folE (JCM31447_18080); GTP cyclohydrolase IB: JCM31447_09880.
(2) Formamidopyrimidine nucleoside triphosphate <=> 2,5-Diaminopyrimidine nucleoside triphosphate. Formamidopyrimidine nucleoside triphosphate + H2O <=> 2,5-Diaminopyrimidine nucleoside triphosphate + Formate (R05046, EC 3.5.4.16). Catalysed by GTP cyclohydrolase IA: folE; GTP cyclohydrolase IB: JCM31447_09880.
(3) 2,5-Diaminopyrimidine nucleoside triphosphate <=> 2,5-Diamino-6-(5'-triphosphoryl-3',4'-trihydroxy-2'-oxopentyl)-amino-4-oxopyrimidine (R05048, EC 3.5.4.16). Catalysed by GTP cyclohydrolase IA: folE; GTP cyclohydrolase IB: JCM31447_09880.
(4) 2,5-Diamino-6-(5'-triphosphoryl-3',4'-trihydroxy-2'-oxopentyl)-amino-4-oxopyrimidine <=> 7,8-Dihydroneopterin 3'-triphosphate. 7,8-Dihydroneopterin 3'-triphosphate + H2O <=> 2,5-Diamino-6-(5'-triphosphoryl-3',4'-trihydroxy-2'-oxopentyl)-amino-4-oxopyrimidine (R04639, EC 3.5.4.16). Catalysed by GTP cyclohydrolase IA: folE; GTP cyclohydrolase IB: JCM31447_09880.
(5) 7,8-Dihydroneopterin 3'-triphosphate <=> Dihydroneopterin phosphate. Reaction R04638. No gene is listed for this step.
(6) Dihydroneopterin phosphate <=> 7,8-Dihydroneopterin. Reaction R04621. No gene is listed for this step.
(7) 7,8-Dihydroneopterin <=> 6-(Hydroxymethyl)-7,8-dihydropterin. 7,8-Dihydroneopterin <=> Glycolaldehyde + 6-(Hydroxymethyl)-7,8-dihydropterin (R03504, EC 4.1.2.25). Catalysed by 7,8-dihydroneopterin aldolase/epimerase/oxygenase: folB (JCM31447_24190).
(8) 6-(Hydroxymethyl)-7,8-dihydropterin <=> 6-Hydroxymethyl-7,8-dihydropterin diphosphate. ATP + 6-(Hydroxymethyl)-7,8-dihydropterin <=> AMP + 6-Hydroxymethyl-7,8-dihydropterin diphosphate (R03503, EC 2.7.6.3). Catalysed by 2-amino-4-hydroxy-6-hydroxymethyldihydropteridine diphosphokinase: JCM31447_04790.
(9) From the product of step 7: 6-(Hydroxymethyl)-7,8-dihydropterin <=> Dihydropteroate. 6-(Hydroxymethyl)-7,8-dihydropterin + 4-Aminobenzoate <=> Dihydropteroate + H2O (R03066, EC 2.5.1.15). Catalysed by dihydropteroate synthase: JCM31447_02070.
(10) From the product of step 8: 6-Hydroxymethyl-7,8-dihydropterin diphosphate <=> Dihydropteroate. 6-Hydroxymethyl-7,8-dihydropterin diphosphate + 4-Aminobenzoate <=> Diphosphate + Dihydropteroate (R03067, EC 2.5.1.15). Catalysed by dihydropteroate synthase: JCM31447_02070.
(11) Dihydropteroate <=> Dihydrofolate. ATP + Dihydropteroate + L-Glutamate <=> ADP + Orthophosphate + Dihydrofolate (R02237, EC 6.3.2.12, 6.3.2.17). Catalysed by dihydrofolate synthase / folylpolyglutamate synthase: JCM31447_02490.
(12) Dihydrofolate <=> Tetrahydrofolate. Reaction R00936 or R00939. No gene is listed for this step.

KDO2-lipid A biosynthesis, Raetz pathway, LpxL-LpxM type (module M00060, partly present):
(1) UDP-N-acetyl-alpha-D-glucosamine <=> UDP-3-O-(3-hydroxytetradecanoyl)-N-acetylglucosamine. (3R)-3-Hydroxytetradecanoyl-[acyl-carrier protein] + UDP-N-acetyl-alpha-D-glucosamine <=> Acyl-carrier protein + UDP-3-O-(3-hydroxytetradecanoyl)-N-acetylglucosamine (R04567, EC 2.3.1.129). Catalysed by UDP-N-acetylglucosamine acyltransferase: JCM31447_28770.
(2) UDP-3-O-(3-hydroxytetradecanoyl)-N-acetylglucosamine <=> UDP-3-O-(3-hydroxytetradecanoyl)-D-glucosamine. UDP-3-O-(3-hydroxytetradecanoyl)-N-acetylglucosamine + H2O <=> UDP-3-O-(3-hydroxytetradecanoyl)-D-glucosamine + Acetate (R04587, EC 3.5.1.108). Catalysed by UDP-3-O-[3-hydroxymyristoyl] N-acetylglucosamine deacetylase: JCM31447_30380.
(3) UDP-3-O-(3-hydroxytetradecanoyl)-D-glucosamine <=> UDP-2,3-bis(3-hydroxytetradecanoyl)glucosamine. UDP-3-O-(3-hydroxytetradecanoyl)-D-glucosamine + (3R)-3-Hydroxytetradecanoyl-[acyl-carrier protein] <=> UDP-2,3-bis(3-hydroxytetradecanoyl)glucosamine + Acyl-carrier protein (R04550, EC 2.3.1.191). Catalysed by UDP-3-O-[3-hydroxymyristoyl] glucosamine N-acyltransferase: JCM31447_28750.
(4) UDP-2,3-bis(3-hydroxytetradecanoyl)glucosamine <=> Lipid X. UDP-2,3-bis(3-hydroxytetradecanoyl)glucosamine + H2O <=> UMP + Lipid X (R04549, EC 3.6.1.54). Catalysed by UDP-2,3-diacylglucosamine hydrolase: JCM31447_03170.
(5) UDP-2,3-bis(3-hydroxytetradecanoyl)glucosamine + Lipid X <=> Lipid A disaccharide. UDP-2,3-bis(3-hydroxytetradecanoyl)glucosamine + Lipid X <=> UDP + Lipid A disaccharide (R04606, EC 2.4.1.182). Catalysed by lipid-A-disaccharide synthase: JCM31447_28780.
(6) Lipid A disaccharide <=> 2,3,2'3'-Tetrakis(3-hydroxytetradecanoyl)-D-glucosaminyl-1,6-beta-D-glucosamine 1,4'-bisphosphate. ATP + Lipid A disaccharide <=> ADP + 2,3,2'3'-Tetrakis(3-hydroxytetradecanoyl)-D-glucosaminyl-1,6-beta-D-glucosamine 1,4'-bisphosphate (R04657, EC 2.7.1.130). Catalysed by tetraacyldisaccharide 4'-kinase: lpxK (JCM31447_28800).
(7) 2,3,2'3'-Tetrakis(3-hydroxytetradecanoyl)-D-glucosaminyl-1,6-beta-D-glucosamine 1,4'-bisphosphate <=> 3-Deoxy-D-manno-octulosonyl-lipid IV(A). 2,3,2'3'-Tetrakis(3-hydroxytetradecanoyl)-D-glucosaminyl-1,6-beta-D-glucosamine 1,4'-bisphosphate + CMP-3-deoxy-D-manno-octulosonate <=> 3-Deoxy-D-manno-octulosonyl-lipid IV(A) + CMP (R04658, EC 2.4.99.12). Catalysed by 3-deoxy-D-manno-octulosonic-acid transferase: JCM31447_00180.
(8) 3-Deoxy-D-manno-octulosonyl-lipid IV(A) <=> KDO2-lipid IVA. 3-Deoxy-D-manno-octulosonyl-lipid IV(A) + CMP-3-deoxy-D-manno-octulosonate <=> KDO2-lipid IVA + CMP (R05074, EC 2.4.99.13). Catalysed by 3-deoxy-D-manno-octulosonic-acid transferase: JCM31447_00180.
(9) KDO2-lipid IVA <=> Lauroyl-KDO2-lipid IV(A). Dodecanoyl-[acyl-carrier protein] + KDO2-lipid IVA <=> Lauroyl-KDO2-lipid IV(A) + Acyl-carrier protein (R05146, EC 2.3.1.241). Catalysed by Kdo2-lipid IVA lauroyltransferase/acyltransferase: JCM31447_20800.
(10) Lauroyl-KDO2-lipid IV(A) <=> KDO2-lipid A. Reaction R05075. No gene is listed for this step.

Glycolysis (Embden-Meyerhof pathway), glucose => pyruvate (module M00001, partly present):
(1) alpha-D-Glucose <=> alpha-D-Glucose 6-phosphate. Reaction R01786 or R02189 or R09085. No gene is listed for this step.
(2) alpha-D-Glucose 6-phosphate <=> D-Fructose 6-phosphate (R13199, EC 5.3.1.9). Catalysed by glucose-6-phosphate isomerase: JCM31447_12640.
(3) D-Fructose 6-phosphate <=> D-Fructose 1,6-bisphosphate. ATP + D-Fructose 6-phosphate <=> ADP + D-Fructose 1,6-bisphosphate (R00756, EC 2.7.1.11). Catalysed by 6-phosphofructokinase 1: JCM31447_313800; ATP-dependent phosphofructokinase / diphosphate-dependent phosphofructokinase: JCM31447_19590.
(4) D-Fructose 1,6-bisphosphate <=> Glycerone phosphate + D-Glyceraldehyde 3-phosphate. Reaction R01068 (JCM31447_22370), as in step 5 of module M00165.
(5) Glycerone phosphate <=> D-Glyceraldehyde 3-phosphate. Reaction R01015 (JCM31447_19900), as in step 1 of module M00002.
(6) D-Glyceraldehyde 3-phosphate <=> 3-Phospho-D-glyceroyl phosphate. Reaction R01061 (gap), as in step 2 of module M00002.
(7) 3-Phospho-D-glyceroyl phosphate <=> 3-Phospho-D-glycerate. Reaction R01512 (JCM31447_19910), as in step 3 of module M00002.
(8) 3-Phospho-D-glycerate <=> 2-Phospho-D-glycerate. Reaction R01518 (JCM31447_09240), as in step 4 of module M00002.
(9) 2-Phospho-D-glycerate <=> Phosphoenolpyruvate. Reaction R00658 (JCM31447_26740), as in step 5 of module M00002.
(10) Phosphoenolpyruvate <=> Pyruvate. Reaction R00200 (JCM31447_10580, JCM31447_20490), as in step 6 of module M00002.
